# Metabolic pathways - Streptomyces bathyalis (part 1 of 8)
KEGG pathway sbat01100
Organism: Streptomyces bathyalis (Prokaryotes > Bacteria > Actinomycetota > Streptomyces)
Genes are placed on KEGG's reference pathway by orthology. The organism may not use every step.
Class: Pathway map

## beta-Oxidation (module M00087, complete in this genome)
(1) Palmitoyl-CoA <=> trans-Hexadec-2-enoyl-CoA. Palmitoyl-CoA + FAD <=> trans-Hexadec-2-enoyl-CoA + FADH2 (R01279, EC 1.3.8.7, 1.3.8.8). Catalysed by acyl-CoA dehydrogenase: G4Z16_03860, G4Z16_28010, G4Z16_30045; long-chain-acyl-CoA dehydrogenase: G4Z16_03670, G4Z16_22510.
(2) trans-Hexadec-2-enoyl-CoA <=> (S)-3-Hydroxyhexadecanoyl-CoA. (S)-3-Hydroxyhexadecanoyl-CoA <=> trans-Hexadec-2-enoyl-CoA + H2O (R04738, EC 4.2.1.17). Catalysed by enoyl-CoA hydratase: G4Z16_08700; 3-hydroxyacyl-CoA dehydrogenase / enoyl-CoA hydratase / 3-hydroxybutyryl-CoA epimerase: G4Z16_03660.
(3) (S)-3-Hydroxyhexadecanoyl-CoA <=> 3-Oxopalmitoyl-CoA. (S)-3-Hydroxyhexadecanoyl-CoA + NAD+ <=> 3-Oxopalmitoyl-CoA + NADH + H+ (R04737, EC 1.1.1.35). Catalysed by 3-hydroxyacyl-CoA dehydrogenase / enoyl-CoA hydratase / 3-hydroxybutyryl-CoA epimerase: G4Z16_03660.
(4) 3-Oxopalmitoyl-CoA <=> Tetradecanoyl-CoA + Acetyl-CoA. Tetradecanoyl-CoA + Acetyl-CoA <=> CoA + 3-Oxopalmitoyl-CoA (R03991, EC 2.3.1.16). Catalysed by acetyl-CoA acyltransferase: G4Z16_05915, G4Z16_25435.
(5) Tetradecanoyl-CoA <=> trans-Tetradec-2-enoyl-CoA. Tetradecanoyl-CoA + FAD <=> trans-Tetradec-2-enoyl-CoA + FADH2 (R03990, EC 1.3.8.7, 1.3.8.8). Catalysed by acyl-CoA dehydrogenase: G4Z16_03860, G4Z16_28010, G4Z16_30045; long-chain-acyl-CoA dehydrogenase: G4Z16_03670, G4Z16_22510.
(6) trans-Tetradec-2-enoyl-CoA <=> (S)-3-Hydroxytetradecanoyl-CoA. (S)-3-Hydroxytetradecanoyl-CoA <=> trans-Tetradec-2-enoyl-CoA + H2O (R04740, EC 4.2.1.17). Catalysed by enoyl-CoA hydratase: G4Z16_08700; 3-hydroxyacyl-CoA dehydrogenase / enoyl-CoA hydratase / 3-hydroxybutyryl-CoA epimerase: G4Z16_03660.
(7) (S)-3-Hydroxytetradecanoyl-CoA <=> 3-Oxotetradecanoyl-CoA. (S)-3-Hydroxytetradecanoyl-CoA + NAD+ <=> 3-Oxotetradecanoyl-CoA + NADH (R04739, EC 1.1.1.35). Catalysed by 3-hydroxyacyl-CoA dehydrogenase / enoyl-CoA hydratase / 3-hydroxybutyryl-CoA epimerase: G4Z16_03660.
(8) 3-Oxotetradecanoyl-CoA <=> Lauroyl-CoA + Acetyl-CoA. Lauroyl-CoA + Acetyl-CoA <=> CoA + 3-Oxotetradecanoyl-CoA (R03858, EC 2.3.1.16). Catalysed by acetyl-CoA acyltransferase: G4Z16_05915, G4Z16_25435.
(9) Lauroyl-CoA <=> 2-trans-Dodecenoyl-CoA. Lauroyl-CoA + FAD <=> 2-trans-Dodecenoyl-CoA + FADH2 (R03857, EC 1.3.8.7, 1.3.8.8). Catalysed by acyl-CoA dehydrogenase: G4Z16_03860, G4Z16_28010, G4Z16_30045; long-chain-acyl-CoA dehydrogenase: G4Z16_03670, G4Z16_22510.
(10) 2-trans-Dodecenoyl-CoA <=> (S)-3-Hydroxydodecanoyl-CoA. (S)-3-Hydroxydodecanoyl-CoA <=> 2-trans-Dodecenoyl-CoA + H2O (R04170, EC 4.2.1.17). Catalysed by enoyl-CoA hydratase: G4Z16_08700; 3-hydroxyacyl-CoA dehydrogenase / enoyl-CoA hydratase / 3-hydroxybutyryl-CoA epimerase: G4Z16_03660.
(11) (S)-3-Hydroxydodecanoyl-CoA <=> 3-Oxododecanoyl-CoA. (S)-3-Hydroxydodecanoyl-CoA + NAD+ <=> 3-Oxododecanoyl-CoA + NADH + H+ (R04741, EC 1.1.1.35). Catalysed by 3-hydroxyacyl-CoA dehydrogenase / enoyl-CoA hydratase / 3-hydroxybutyryl-CoA epimerase: G4Z16_03660.
(12) 3-Oxododecanoyl-CoA <=> Decanoyl-CoA + Acetyl-CoA. Decanoyl-CoA + Acetyl-CoA <=> CoA + 3-Oxododecanoyl-CoA (R04742, EC 2.3.1.16). Catalysed by acetyl-CoA acyltransferase: G4Z16_05915, G4Z16_25435.
(13) Decanoyl-CoA <=> trans-Dec-2-enoyl-CoA. Decanoyl-CoA + FAD <=> trans-Dec-2-enoyl-CoA + FADH2 (R04754, EC 1.3.8.7, 1.3.8.8). Catalysed by acyl-CoA dehydrogenase: G4Z16_03860, G4Z16_28010, G4Z16_30045; long-chain-acyl-CoA dehydrogenase: G4Z16_03670, G4Z16_22510.
(14) trans-Dec-2-enoyl-CoA <=> (S)-Hydroxydecanoyl-CoA. (S)-Hydroxydecanoyl-CoA <=> trans-Dec-2-enoyl-CoA + H2O (R04744, EC 4.2.1.17). Catalysed by enoyl-CoA hydratase: G4Z16_08700; 3-hydroxyacyl-CoA dehydrogenase / enoyl-CoA hydratase / 3-hydroxybutyryl-CoA epimerase: G4Z16_03660.
(15) (S)-Hydroxydecanoyl-CoA <=> 3-Oxodecanoyl-CoA. Reaction R04743. No gene is listed for this step.
(16) 3-Oxodecanoyl-CoA <=> Octanoyl-CoA + Acetyl-CoA. Octanoyl-CoA + Acetyl-CoA <=> CoA + 3-Oxodecanoyl-CoA (R03778, EC 2.3.1.16). Catalysed by acetyl-CoA acyltransferase: G4Z16_05915, G4Z16_25435.
(17) Octanoyl-CoA <=> trans-Oct-2-enoyl-CoA. Octanoyl-CoA + FAD <=> trans-Oct-2-enoyl-CoA + FADH2 (R03777, EC 1.3.8.7, 1.3.8.8). Catalysed by acyl-CoA dehydrogenase: G4Z16_03860, G4Z16_28010, G4Z16_30045; long-chain-acyl-CoA dehydrogenase: G4Z16_03670, G4Z16_22510.
(18) trans-Oct-2-enoyl-CoA <=> (S)-3-Hydroxyoctanoyl-CoA. (S)-3-Hydroxyoctanoyl-CoA <=> trans-Oct-2-enoyl-CoA + H2O (R04746, EC 4.2.1.17). Catalysed by enoyl-CoA hydratase: G4Z16_08700; 3-hydroxyacyl-CoA dehydrogenase / enoyl-CoA hydratase / 3-hydroxybutyryl-CoA epimerase: G4Z16_03660.
(19) (S)-3-Hydroxyoctanoyl-CoA <=> 3-Oxooctanoyl-CoA. (S)-3-Hydroxyoctanoyl-CoA + NAD+ <=> 3-Oxooctanoyl-CoA + NADH + H+ (R04745, EC 1.1.1.35). Catalysed by 3-hydroxyacyl-CoA dehydrogenase / enoyl-CoA hydratase / 3-hydroxybutyryl-CoA epimerase: G4Z16_03660.
(20) 3-Oxooctanoyl-CoA <=> Hexanoyl-CoA + Acetyl-CoA. Hexanoyl-CoA + Acetyl-CoA <=> CoA + 3-Oxooctanoyl-CoA (R04747, EC 2.3.1.16). Catalysed by acetyl-CoA acyltransferase: G4Z16_05915, G4Z16_25435.
(21) Hexanoyl-CoA <=> trans-Hex-2-enoyl-CoA. Hexanoyl-CoA + FAD <=> trans-Hex-2-enoyl-CoA + FADH2 (R04751, EC 1.3.8.1, 1.3.8.7, 1.3.8.8). Catalysed by butyryl-CoA dehydrogenase: G4Z16_04120; acyl-CoA dehydrogenase: G4Z16_03860, G4Z16_28010, G4Z16_30045; long-chain-acyl-CoA dehydrogenase: G4Z16_03670, G4Z16_22510.
(22) trans-Hex-2-enoyl-CoA <=> (S)-Hydroxyhexanoyl-CoA. (S)-Hydroxyhexanoyl-CoA <=> trans-Hex-2-enoyl-CoA + H2O (R04749, EC 4.2.1.17). Catalysed by enoyl-CoA hydratase: G4Z16_08700; 3-hydroxyacyl-CoA dehydrogenase / enoyl-CoA hydratase / 3-hydroxybutyryl-CoA epimerase: G4Z16_03660.
(23) (S)-Hydroxyhexanoyl-CoA <=> 3-Oxohexanoyl-CoA. (S)-Hydroxyhexanoyl-CoA + NAD+ <=> 3-Oxohexanoyl-CoA + NADH + H+ (R04748, EC 1.1.1.35). Catalysed by 3-hydroxyacyl-CoA dehydrogenase / enoyl-CoA hydratase / 3-hydroxybutyryl-CoA epimerase: G4Z16_03660.
(24) 3-Oxohexanoyl-CoA <=> Butanoyl-CoA + Acetyl-CoA. Acetyl-CoA + Butanoyl-CoA <=> CoA + 3-Oxohexanoyl-CoA (R01177, EC 2.3.1.16, 2.3.1.9). Catalysed by acetyl-CoA C-acetyltransferase: G4Z16_03200, G4Z16_03665, G4Z16_08945, G4Z16_12700, G4Z16_21225; acetyl-CoA acyltransferase: G4Z16_05915, G4Z16_25435.
(25) Butanoyl-CoA <=> Crotonoyl-CoA. Butanoyl-CoA + FAD <=> FADH2 + Crotonoyl-CoA (R01175, EC 1.3.8.1, 1.3.8.7). Catalysed by butyryl-CoA dehydrogenase: G4Z16_04120; acyl-CoA dehydrogenase: G4Z16_03860, G4Z16_28010, G4Z16_30045.
(26) Crotonoyl-CoA <=> (S)-3-Hydroxybutanoyl-CoA. (S)-3-Hydroxybutanoyl-CoA <=> Crotonoyl-CoA + H2O (R03026, EC 4.2.1.17). Catalysed by enoyl-CoA hydratase: G4Z16_08700; 3-hydroxyacyl-CoA dehydrogenase / enoyl-CoA hydratase / 3-hydroxybutyryl-CoA epimerase: G4Z16_03660.
(27) (S)-3-Hydroxybutanoyl-CoA <=> Acetoacetyl-CoA. (S)-3-Hydroxybutanoyl-CoA + NAD+ <=> Acetoacetyl-CoA + NADH + H+ (R01975, EC 1.1.1.35). Catalysed by 3-hydroxyacyl-CoA dehydrogenase / enoyl-CoA hydratase / 3-hydroxybutyryl-CoA epimerase: G4Z16_03660.
(28) Acetoacetyl-CoA <=> Acetyl-CoA. 2 Acetyl-CoA <=> CoA + Acetoacetyl-CoA (R00238, EC 2.3.1.16, 2.3.1.9). Catalysed by acetyl-CoA C-acetyltransferase: G4Z16_03200, G4Z16_03665, G4Z16_08945, G4Z16_12700, G4Z16_21225; acetyl-CoA acyltransferase: G4Z16_05915, G4Z16_25435.

## Citrate cycle (TCA cycle, Krebs cycle) (module M00009, complete in this genome)
(1) Acetyl-CoA + Oxaloacetate <=> Citrate. Citrate + CoA <=> Acetyl-CoA + H2O + Oxaloacetate (R00351, EC 2.3.3.1). Catalysed by citrate synthase: G4Z16_14880, G4Z16_17975, G4Z16_17980, G4Z16_19570, G4Z16_22690.
(2) Citrate <=> Isocitrate. Citrate <=> cis-Aconitate + H2O (R01325, EC 4.2.1.3). Catalysed by aconitate hydratase A / 2-methylisocitrate dehydratase: G4Z16_05975, G4Z16_19980. Then: Isocitrate <=> cis-Aconitate + H2O (R01900, EC 4.2.1.3). Catalysed by aconitate hydratase A / 2-methylisocitrate dehydratase: G4Z16_05975, G4Z16_19980. Alternatively: Citrate <=> Isocitrate (R01324, EC 4.2.1.3). Catalysed by aconitate hydratase A / 2-methylisocitrate dehydratase: G4Z16_05975, G4Z16_19980.
(3) Isocitrate <=> 2-Oxoglutarate. Isocitrate + NADP+ <=> Oxalosuccinate + NADPH + H+ (R01899, EC 1.1.1.42). Catalysed by isocitrate dehydrogenase: G4Z16_25565. Then: Oxalosuccinate <=> 2-Oxoglutarate + CO2 (R00268, EC 1.1.1.42). Catalysed by isocitrate dehydrogenase: G4Z16_25565. Alternatively: Isocitrate + NADP+ <=> 2-Oxoglutarate + CO2 + NADPH + H+ (R00267, EC 1.1.1.42). Catalysed by isocitrate dehydrogenase: G4Z16_25565.
(4) 2-Oxoglutarate + Enzyme N6-(lipoyl)lysine => [Dihydrolipoyllysine-residue succinyltransferase] S-succinyldihydrolipoyllysine. 2-Oxoglutarate + Thiamin diphosphate <=> 3-Carboxy-1-hydroxypropyl-ThPP + CO2 (R00621, EC 1.2.4.2). Catalysed by multifunctional 2-oxoglutarate metabolism enzyme: G4Z16_09695. Then: 3-Carboxy-1-hydroxypropyl-ThPP + Enzyme N6-(lipoyl)lysine <=> [Dihydrolipoyllysine-residue succinyltransferase] S-succinyldihydrolipoyllysine + Thiamin diphosphate (R03316, EC 1.2.4.2). Catalysed by multifunctional 2-oxoglutarate metabolism enzyme: G4Z16_09695. Alternatively: 2-Oxoglutarate + Enzyme N6-(lipoyl)lysine <=> [Dihydrolipoyllysine-residue succinyltransferase] S-succinyldihydrolipoyllysine + CO2 (R01700, EC 1.2.4.2). Catalysed by multifunctional 2-oxoglutarate metabolism enzyme: G4Z16_09695.
(5) [Dihydrolipoyllysine-residue succinyltransferase] S-succinyldihydrolipoyllysine => Succinyl-CoA + Enzyme N6-(dihydrolipoyl)lysine. Succinyl-CoA + Enzyme N6-(dihydrolipoyl)lysine <=> CoA + [Dihydrolipoyllysine-residue succinyltransferase] S-succinyldihydrolipoyllysine (R02570, EC 2.3.1.61). Catalysed by 2-oxoglutarate dehydrogenase E2 component (dihydrolipoamide succinyltransferase): G4Z16_23935; multifunctional 2-oxoglutarate metabolism enzyme: G4Z16_09695.
(6) Enzyme N6-(dihydrolipoyl)lysine <=> Enzyme N6-(lipoyl)lysine. Enzyme N6-(dihydrolipoyl)lysine + NAD+ <=> Enzyme N6-(lipoyl)lysine + NADH + H+ (R07618, EC 1.8.1.4). Catalysed by dihydrolipoyl dehydrogenase: lpdA (G4Z16_25795).
Alternative to steps 4-5: 2-Oxoglutarate <=> Succinyl-CoA. 2 Reduced ferredoxin + Succinyl-CoA + CO2 + 2 H+ <=> 2 Oxidized ferredoxin + 2-Oxoglutarate + CoA (R01197, EC 1.2.7.11, 1.2.7.3). Catalysed by 2-oxoglutarate/2-oxoacid ferredoxin oxidoreductase subunit alpha: G4Z16_12455; 2-oxoglutarate/2-oxoacid ferredoxin oxidoreductase subunit beta: G4Z16_12460.
(7) Succinyl-CoA <=> Succinate. ATP + Succinate + CoA <=> ADP + Orthophosphate + Succinyl-CoA (R00405, EC 6.2.1.5). Catalysed by succinyl-CoA synthetase alpha subunit: sucD (G4Z16_04140), sucD (G4Z16_11615); succinyl-CoA synthetase beta subunit: sucC (G4Z16_04145), sucC (G4Z16_11620).
(8) Succinate <=> Fumarate. Quinone + Succinate <=> Hydroquinone + Fumarate (R02164, EC 1.3.5.1). Catalysed by succinate dehydrogenase flavoprotein subunit: G4Z16_10510, G4Z16_11445; succinate dehydrogenase iron-sulfur subunit: G4Z16_10515, G4Z16_11450; succinate dehydrogenase cytochrome b subunit: sdhC (G4Z16_11435); succinate dehydrogenase membrane anchor subunit: G4Z16_11440.
(9) Fumarate <=> (S)-Malate. (S)-Malate <=> Fumarate + H2O (R01082, EC 4.2.1.2). Catalysed by fumarate hydratase, class I: G4Z16_10640; fumarate hydratase, class II: G4Z16_10645.
(10) (S)-Malate <=> Oxaloacetate. (S)-Malate + NAD+ <=> Oxaloacetate + NADH + H+ (R00342, EC 1.1.1.37). Catalysed by malate dehydrogenase: G4Z16_11550.

## Pentose phosphate pathway (Pentose phosphate cycle) (module M00004, complete in this genome)
(1) beta-D-Glucose 6-phosphate <=> D-Glucono-1,5-lactone 6-phosphate. beta-D-Glucose 6-phosphate + NADP+ <=> D-Glucono-1,5-lactone 6-phosphate + NADPH + H+ (R02736, EC 1.1.1.363, 1.1.1.49). Catalysed by glucose-6-phosphate 1-dehydrogenase: G4Z16_26990. Alternatively: beta-D-Glucose 6-phosphate + NAD+ <=> D-Glucono-1,5-lactone 6-phosphate + NADH + H+ (R10907, EC 1.1.1.363). Catalysed by glucose-6-phosphate 1-dehydrogenase: G4Z16_26990.
(2) D-Glucono-1,5-lactone 6-phosphate <=> 6-Phospho-D-gluconate. D-Glucono-1,5-lactone 6-phosphate + H2O <=> 6-Phospho-D-gluconate (R02035, EC 3.1.1.31). Catalysed by 6-phosphogluconolactonase: pgl (G4Z16_26980).
(3) 6-Phospho-D-gluconate <=> D-Ribulose 5-phosphate. 6-Phospho-D-gluconate + NADP+ <=> D-Ribulose 5-phosphate + CO2 + NADPH + H+ (R01528, EC 1.1.1.44). Catalysed by 6-phosphogluconate dehydrogenase: gnd (G4Z16_16200), gndA (G4Z16_31170). Alternatively: 6-Phospho-D-gluconate + NAD+ <=> D-Ribulose 5-phosphate + CO2 + NADH + H+ (R10221, EC 1.1.1.343). Catalysed by 6-phosphogluconate dehydrogenase: gnd, gndA.
(4) D-Ribulose 5-phosphate <=> D-Xylulose 5-phosphate (R01529, EC 5.1.3.1). Catalysed by ribulose-phosphate 3-epimerase: rpe (G4Z16_29600).
(5) From the product of step 3: D-Ribulose 5-phosphate <=> D-Ribose 5-phosphate. D-Ribose 5-phosphate <=> D-Ribulose 5-phosphate (R01056, EC 5.3.1.6). Catalysed by ribose 5-phosphate isomerase B: G4Z16_23300.
(6) D-Ribose 5-phosphate + D-Xylulose 5-phosphate <=> Sedoheptulose 7-phosphate + D-Glyceraldehyde 3-phosphate. Sedoheptulose 7-phosphate + D-Glyceraldehyde 3-phosphate <=> D-Ribose 5-phosphate + D-Xylulose 5-phosphate (R01641, EC 2.2.1.1). Catalysed by transketolase: G4Z16_27000.
(7) Sedoheptulose 7-phosphate + D-Glyceraldehyde 3-phosphate <=> D-Erythrose 4-phosphate + D-Fructose 6-phosphate (R08575, EC 2.2.1.2). Catalysed by transaldolase: tal (G4Z16_26995), tal (G4Z16_30425).
(8) D-Erythrose 4-phosphate + D-Xylulose 5-phosphate <=> D-Fructose 6-phosphate + D-Glyceraldehyde 3-phosphate. D-Fructose 6-phosphate + D-Glyceraldehyde 3-phosphate <=> D-Erythrose 4-phosphate + D-Xylulose 5-phosphate (R01067, EC 2.2.1.1). Catalysed by transketolase: G4Z16_27000.
(9) D-Fructose 6-phosphate <=> alpha-D-Glucose 6-phosphate. alpha-D-Glucose 6-phosphate <=> D-Fructose 6-phosphate (R13199, EC 5.3.1.9). Catalysed by glucose-6-phosphate isomerase: pgi (G4Z16_26970).
(10) alpha-D-Glucose 6-phosphate <=> beta-D-Glucose 6-phosphate (R02739, EC 5.3.1.9). Catalysed by glucose-6-phosphate isomerase: pgi.

## Valine/isoleucine biosynthesis, pyruvate => valine / 2-oxobutanoate => isoleucine (module M00019, complete in this genome)
(1) Pyruvate <=> (S)-2-Acetolactate. (S)-2-Acetolactate + CO2 <=> 2 Pyruvate (R00226, EC 2.2.1.6). Catalysed by acetolactate synthase I/II/III large subunit: G4Z16_01560, G4Z16_01630, G4Z16_07725, G4Z16_08340, G4Z16_09765; acetolactate synthase I/III small subunit: ilvN (G4Z16_08335).
(2) (S)-2-Acetolactate <=> 3-Hydroxy-3-methyl-2-oxobutanoic acid (R05071, EC 1.1.1.86). Catalysed by ketol-acid reductoisomerase: ilvC (G4Z16_08330).
(3) 3-Hydroxy-3-methyl-2-oxobutanoic acid => (R)-2,3-Dihydroxy-3-methylbutanoate. (R)-2,3-Dihydroxy-3-methylbutanoate + NADP+ <=> 3-Hydroxy-3-methyl-2-oxobutanoic acid + NADPH + H+ (R04440, EC 1.1.1.86). Catalysed by ketol-acid reductoisomerase: ilvC.
Alternative to steps 2-3: (S)-2-Acetolactate => (R)-2,3-Dihydroxy-3-methylbutanoate. (R)-2,3-Dihydroxy-3-methylbutanoate + NADP+ <=> (S)-2-Acetolactate + NADPH + H+ (R04439, EC 1.1.1.86). Catalysed by ketol-acid reductoisomerase: ilvC.
(4) (R)-2,3-Dihydroxy-3-methylbutanoate <=> 3-Methyl-2-oxobutanoic acid. (R)-2,3-Dihydroxy-3-methylbutanoate <=> 3-Methyl-2-oxobutanoic acid + H2O (R04441, EC 4.2.1.9). Catalysed by dihydroxy-acid dehydratase: ilvD (G4Z16_13280), G4Z16_28470.
(5) 3-Methyl-2-oxobutanoic acid <=> L-Valine. L-Valine + 2-Oxoglutarate <=> 3-Methyl-2-oxobutanoic acid + L-Glutamate (R01214, EC 2.6.1.42). Catalysed by branched-chain amino acid aminotransferase: ilvE (G4Z16_01640), G4Z16_08245, G4Z16_29190.
(6) New starting compound: 2-Oxobutanoate <=> (S)-2-Aceto-2-hydroxybutanoate. Pyruvate + 2-Oxobutanoate <=> (S)-2-Aceto-2-hydroxybutanoate + CO2 (R08648, EC 2.2.1.6). Catalysed by acetolactate synthase I/II/III large subunit: G4Z16_01560, G4Z16_01630, G4Z16_07725, G4Z16_08340, G4Z16_09765; acetolactate synthase I/III small subunit: ilvN.
(7) (S)-2-Aceto-2-hydroxybutanoate <=> (R)-3-Hydroxy-3-methyl-2-oxopentanoate (R05069, EC 1.1.1.86). Catalysed by ketol-acid reductoisomerase: ilvC.
(8) (R)-3-Hydroxy-3-methyl-2-oxopentanoate => (R)-2,3-Dihydroxy-3-methylpentanoate. (R)-2,3-Dihydroxy-3-methylpentanoate + NADP+ <=> (R)-3-Hydroxy-3-methyl-2-oxopentanoate + NADPH + H+ (R05068, EC 1.1.1.86). Catalysed by ketol-acid reductoisomerase: ilvC.
(9) (R)-2,3-Dihydroxy-3-methylpentanoate <=> (S)-3-Methyl-2-oxopentanoic acid. (R)-2,3-Dihydroxy-3-methylpentanoate <=> (S)-3-Methyl-2-oxopentanoic acid + H2O (R05070, EC 4.2.1.9). Catalysed by dihydroxy-acid dehydratase: ilvD, G4Z16_28470.
(10) (S)-3-Methyl-2-oxopentanoic acid <=> L-Isoleucine. L-Isoleucine + 2-Oxoglutarate <=> (S)-3-Methyl-2-oxopentanoic acid + L-Glutamate (R02199, EC 2.6.1.42). Catalysed by branched-chain amino acid aminotransferase: ilvE, G4Z16_08245, G4Z16_29190.

## De novo purine biosynthesis, PRPP + glutamine => IMP (module M00048, complete in this genome)
(1) 5-Phospho-alpha-D-ribose 1-diphosphate + L-Glutamine <=> 5-Phosphoribosylamine. 5-Phosphoribosylamine + Diphosphate + L-Glutamate <=> L-Glutamine + 5-Phospho-alpha-D-ribose 1-diphosphate + H2O (R01072, EC 2.4.2.14). Catalysed by amidophosphoribosyltransferase: G4Z16_11920, G4Z16_17775.
(2) 5-Phosphoribosylamine <=> 5'-Phosphoribosylglycinamide. ATP + 5-Phosphoribosylamine + Glycine <=> ADP + Orthophosphate + 5'-Phosphoribosylglycinamide (R04144, EC 6.3.4.13). Catalysed by phosphoribosylamine---glycine ligase: purD (G4Z16_17625), purD (G4Z16_20510).
(3) 5'-Phosphoribosylglycinamide <=> 5'-Phosphoribosyl-N-formylglycinamide. 10-Formyltetrahydrofolate + 5'-Phosphoribosylglycinamide <=> Tetrahydrofolate + 5'-Phosphoribosyl-N-formylglycinamide (R04325, EC 2.1.2.2). Catalysed by phosphoribosylglycinamide formyltransferase 1: G4Z16_11595.
(4) 5'-Phosphoribosyl-N-formylglycinamide <=> 2-(Formamido)-N1-(5'-phosphoribosyl)acetamidine. ATP + 5'-Phosphoribosyl-N-formylglycinamide + L-Glutamine + H2O <=> ADP + Orthophosphate + 2-(Formamido)-N1-(5'-phosphoribosyl)acetamidine + L-Glutamate (R04463, EC 6.3.5.3). Catalysed by phosphoribosylformylglycinamidine synthase subunit PurS: purS (G4Z16_17720); phosphoribosylformylglycinamidine synthase subunit PurQ / glutaminase: purQ (G4Z16_17725); phosphoribosylformylglycinamidine synthase subunit PurL: purL (G4Z16_17730).
(5) 2-(Formamido)-N1-(5'-phosphoribosyl)acetamidine <=> Aminoimidazole ribotide. ATP + 2-(Formamido)-N1-(5'-phosphoribosyl)acetamidine <=> ADP + Orthophosphate + Aminoimidazole ribotide (R04208, EC 6.3.3.1). Catalysed by phosphoribosylformylglycinamidine cyclo-ligase: G4Z16_17780.
(6) Aminoimidazole ribotide <=> 5-Carboxyamino-1-(5-phospho-D-ribosyl)imidazole. ATP + Aminoimidazole ribotide + HCO3- <=> ADP + Orthophosphate + 5-Carboxyamino-1-(5-phospho-D-ribosyl)imidazole (R07404, EC 6.3.4.18). Catalysed by 5-(carboxyamino)imidazole ribonucleotide synthase: G4Z16_21360.
(7) 5-Carboxyamino-1-(5-phospho-D-ribosyl)imidazole <=> 1-(5-Phospho-D-ribosyl)-5-amino-4-imidazolecarboxylate (R07405, EC 5.4.99.18). Catalysed by 5-(carboxyamino)imidazole ribonucleotide mutase: purE (G4Z16_21355).
(8) 1-(5-Phospho-D-ribosyl)-5-amino-4-imidazolecarboxylate <=> 1-(5'-Phosphoribosyl)-5-amino-4-(N-succinocarboxamide)-imidazole. ATP + 1-(5-Phospho-D-ribosyl)-5-amino-4-imidazolecarboxylate + L-Aspartate <=> ADP + Orthophosphate + 1-(5'-Phosphoribosyl)-5-amino-4-(N-succinocarboxamide)-imidazole (R04591, EC 6.3.2.6). Catalysed by phosphoribosylaminoimidazole-succinocarboxamide synthase: G4Z16_17640.
(9) 1-(5'-Phosphoribosyl)-5-amino-4-(N-succinocarboxamide)-imidazole <=> 1-(5'-Phosphoribosyl)-5-amino-4-imidazolecarboxamide. 1-(5'-Phosphoribosyl)-5-amino-4-(N-succinocarboxamide)-imidazole <=> Fumarate + 1-(5'-Phosphoribosyl)-5-amino-4-imidazolecarboxamide (R04559, EC 4.3.2.2). Catalysed by adenylosuccinate lyase: G4Z16_31035.
(10) 1-(5'-Phosphoribosyl)-5-amino-4-imidazolecarboxamide <=> 1-(5'-Phosphoribosyl)-5-formamido-4-imidazolecarboxamide. 10-Formyltetrahydrofolate + 1-(5'-Phosphoribosyl)-5-amino-4-imidazolecarboxamide <=> Tetrahydrofolate + 1-(5'-Phosphoribosyl)-5-formamido-4-imidazolecarboxamide (R04560, EC 2.1.2.3). Catalysed by phosphoribosylaminoimidazolecarboxamide formyltransferase / IMP cyclohydrolase: purH (G4Z16_11590).
(11) 1-(5'-Phosphoribosyl)-5-formamido-4-imidazolecarboxamide <=> IMP. IMP + H2O <=> 1-(5'-Phosphoribosyl)-5-formamido-4-imidazolecarboxamide (R01127, EC 3.5.4.10). Catalysed by phosphoribosylaminoimidazolecarboxamide formyltransferase / IMP cyclohydrolase: purH.

## Histidine biosynthesis, PRPP => histidine (module M00026, complete in this genome)
(1) 5-Phospho-alpha-D-ribose 1-diphosphate <=> 1-(5-Phospho-D-ribosyl)-ATP. 1-(5-Phospho-D-ribosyl)-ATP + Diphosphate <=> ATP + 5-Phospho-alpha-D-ribose 1-diphosphate (R01071, EC 2.4.2.17). Catalysed by ATP phosphoribosyltransferase: G4Z16_29800.
(2) 1-(5-Phospho-D-ribosyl)-ATP <=> Phosphoribosyl-AMP. 1-(5-Phospho-D-ribosyl)-ATP + H2O <=> Phosphoribosyl-AMP + Diphosphate (R04035, EC 3.6.1.31). Catalysed by phosphoribosyl-ATP pyrophosphohydrolase: G4Z16_29795.
(3) Phosphoribosyl-AMP <=> 5-(5-Phospho-D-ribosylaminoformimino)-1-(5-phosphoribosyl)-imidazole-4-carboxamide. Phosphoribosyl-AMP + H2O <=> 5-(5-Phospho-D-ribosylaminoformimino)-1-(5-phosphoribosyl)-imidazole-4-carboxamide (R04037, EC 3.5.4.19). Catalysed by phosphoribosyl-AMP cyclohydrolase: hisI (G4Z16_26510).
(4) 5-(5-Phospho-D-ribosylaminoformimino)-1-(5-phosphoribosyl)-imidazole-4-carboxamide <=> N-(5'-Phospho-D-1'-ribulosylformimino)-5-amino-1-(5''-phospho-D-ribosyl)-4-imidazolecarboxamide (R04640, EC 5.3.1.16). Catalysed by phosphoribosyl isomerase A: priA (G4Z16_26435).
(5) N-(5'-Phospho-D-1'-ribulosylformimino)-5-amino-1-(5''-phospho-D-ribosyl)-4-imidazolecarboxamide <=> D-erythro-1-(Imidazol-4-yl)glycerol 3-phosphate. N-(5'-Phospho-D-1'-ribulosylformimino)-5-amino-1-(5''-phospho-D-ribosyl)-4-imidazolecarboxamide + L-Glutamine <=> D-erythro-1-(Imidazol-4-yl)glycerol 3-phosphate + 1-(5'-Phosphoribosyl)-5-amino-4-imidazolecarboxamide + L-Glutamate (R04558, EC 4.3.2.10). Catalysed by imidazole glycerol-phosphate synthase subunit HisF: hisF (G4Z16_26445); imidazole glycerol-phosphate synthase subunit HisH: hisH (G4Z16_26430).
(6) D-erythro-1-(Imidazol-4-yl)glycerol 3-phosphate <=> 3-(Imidazol-4-yl)-2-oxopropyl phosphate. D-erythro-1-(Imidazol-4-yl)glycerol 3-phosphate <=> 3-(Imidazol-4-yl)-2-oxopropyl phosphate + H2O (R03457, EC 4.2.1.19). Catalysed by imidazoleglycerol-phosphate dehydratase: hisB (G4Z16_26425).
(7) 3-(Imidazol-4-yl)-2-oxopropyl phosphate <=> L-Histidinol phosphate. L-Histidinol phosphate + 2-Oxoglutarate <=> 3-(Imidazol-4-yl)-2-oxopropyl phosphate + L-Glutamate (R03243, EC 2.6.1.9). Catalysed by histidinol-phosphate aminotransferase: hisC (G4Z16_15800), G4Z16_26420, G4Z16_27260.
(8) L-Histidinol phosphate <=> L-Histidinol. L-Histidinol phosphate + H2O <=> L-Histidinol + Orthophosphate (R03013, EC 3.1.3.15). Catalysed by histidinol-phosphatase: hisN (G4Z16_10050).
(9) L-Histidinol <=> L-Histidinal. L-Histidinol + NAD+ <=> L-Histidinal + NADH + H+ (R03012, EC 1.1.1.23). Catalysed by histidinol dehydrogenase: hisD (G4Z16_26415).
(10) L-Histidinal <=> L-Histidine. L-Histidinal + H2O + NAD+ <=> L-Histidine + NADH + H+ (R01163, EC 1.1.1.23). Catalysed by histidinol dehydrogenase: hisD.

## Glycolysis (Embden-Meyerhof pathway), glucose => pyruvate (module M00001, complete in this genome)
(1) alpha-D-Glucose <=> alpha-D-Glucose 6-phosphate. ATP + alpha-D-Glucose <=> ADP + alpha-D-Glucose 6-phosphate (R01786, EC 2.7.1.2). Catalysed by glucokinase: G4Z16_03105, G4Z16_05000, G4Z16_19110, G4Z16_26015, G4Z16_30225.
(2) alpha-D-Glucose 6-phosphate <=> D-Fructose 6-phosphate. Reaction R13199 (pgi), as in step 9 of module M00004.
(3) D-Fructose 6-phosphate <=> D-Fructose 1,6-bisphosphate. ATP + D-Fructose 6-phosphate <=> ADP + D-Fructose 1,6-bisphosphate (R00756, EC 2.7.1.11). Catalysed by ATP-dependent phosphofructokinase / diphosphate-dependent phosphofructokinase: G4Z16_08810, G4Z16_26050.
(4) D-Fructose 1,6-bisphosphate <=> Glycerone phosphate + D-Glyceraldehyde 3-phosphate (R01068, EC 4.1.2.13). Catalysed by fructose-bisphosphate aldolase, class II: G4Z16_03690, fbaA (G4Z16_17520).
(5) Glycerone phosphate <=> D-Glyceraldehyde 3-phosphate. D-Glyceraldehyde 3-phosphate <=> Glycerone phosphate (R01015, EC 5.3.1.1). Catalysed by triosephosphate isomerase (TIM): G4Z16_26955.
(6) D-Glyceraldehyde 3-phosphate <=> 3-Phospho-D-glyceroyl phosphate. D-Glyceraldehyde 3-phosphate + Orthophosphate + NAD+ <=> 3-Phospho-D-glyceroyl phosphate + NADH + H+ (R01061, EC 1.2.1.12). Catalysed by glyceraldehyde 3-phosphate dehydrogenase (phosphorylating): gap (G4Z16_01490), gap (G4Z16_26945).
(7) 3-Phospho-D-glyceroyl phosphate <=> 3-Phospho-D-glycerate. ATP + 3-Phospho-D-glycerate <=> ADP + 3-Phospho-D-glyceroyl phosphate (R01512, EC 2.7.2.3). Catalysed by phosphoglycerate kinase: G4Z16_26950.
(8) 3-Phospho-D-glycerate <=> 2-Phospho-D-glycerate. 2-Phospho-D-glycerate <=> 3-Phospho-D-glycerate (R01518, EC 5.4.2.11). Catalysed by 2,3-bisphosphoglycerate-dependent phosphoglycerate mutase: G4Z16_18710.
(9) 2-Phospho-D-glycerate <=> Phosphoenolpyruvate. 2-Phospho-D-glycerate <=> Phosphoenolpyruvate + H2O (R00658, EC 4.2.1.11). Catalysed by enolase 1/2/3: eno (G4Z16_21065).
(10) Phosphoenolpyruvate <=> Pyruvate. ATP + Pyruvate <=> ADP + Phosphoenolpyruvate (R00200, EC 2.7.1.40). Catalysed by pyruvate kinase: pyk (G4Z16_08825), pyk (G4Z16_26665).

## Lysine biosynthesis, succinyl-DAP pathway, aspartate => lysine (module M00016, complete in this genome)
(1) L-Aspartate <=> 4-Phospho-L-aspartate. ATP + L-Aspartate <=> ADP + 4-Phospho-L-aspartate (R00480, EC 2.7.2.4). Catalysed by aspartate kinase: G4Z16_14470.
(2) 4-Phospho-L-aspartate <=> L-Aspartate 4-semialdehyde. L-Aspartate 4-semialdehyde + Orthophosphate + NADP+ <=> 4-Phospho-L-aspartate + NADPH + H+ (R02291, EC 1.2.1.11). Catalysed by aspartate-semialdehyde dehydrogenase: G4Z16_14465, G4Z16_27810.
(3) L-Aspartate 4-semialdehyde <=> (2S,4S)-4-Hydroxy-2,3,4,5-tetrahydrodipicolinate. L-Aspartate 4-semialdehyde + Pyruvate <=> (2S,4S)-4-Hydroxy-2,3,4,5-tetrahydrodipicolinate + H2O (R10147, EC 4.3.3.7). Catalysed by 4-hydroxy-tetrahydrodipicolinate synthase: dapA (G4Z16_05455), G4Z16_05525, dapA (G4Z16_07310), dapA (G4Z16_15255), G4Z16_16940.
(4) (2S,4S)-4-Hydroxy-2,3,4,5-tetrahydrodipicolinate <=> 2,3,4,5-Tetrahydrodipicolinate. 2,3,4,5-Tetrahydrodipicolinate + NAD+ + H2O <=> (2S,4S)-4-Hydroxy-2,3,4,5-tetrahydrodipicolinate + NADH + H+ (R04198, EC 1.17.1.8). Catalysed by 4-hydroxy-tetrahydrodipicolinate reductase: G4Z16_01750, G4Z16_07335. Alternatively: 2,3,4,5-Tetrahydrodipicolinate + NADP+ + H2O <=> (2S,4S)-4-Hydroxy-2,3,4,5-tetrahydrodipicolinate + NADPH + H+ (R04199, EC 1.17.1.8). Catalysed by 4-hydroxy-tetrahydrodipicolinate reductase: G4Z16_01750, G4Z16_07335.
(5) 2,3,4,5-Tetrahydrodipicolinate <=> N-Succinyl-2-L-amino-6-oxoheptanedioate. Succinyl-CoA + 2,3,4,5-Tetrahydrodipicolinate + H2O <=> CoA + N-Succinyl-2-L-amino-6-oxoheptanedioate (R04365, EC 2.3.1.117). Catalysed by 2,3,4,5-tetrahydropyridine-2,6-dicarboxylate N-succinyltransferase: dapD (G4Z16_27090).
(6) N-Succinyl-2-L-amino-6-oxoheptanedioate <=> N-Succinyl-LL-2,6-diaminoheptanedioate. N-Succinyl-LL-2,6-diaminoheptanedioate + 2-Oxoglutarate <=> N-Succinyl-2-L-amino-6-oxoheptanedioate + L-Glutamate (R04475, EC 2.6.1.17). Catalysed by acetylornithine/N-succinyldiaminopimelate aminotransferase: G4Z16_29030; N-succinyldiaminopimelate aminotransferase: G4Z16_17485.
(7) N-Succinyl-LL-2,6-diaminoheptanedioate <=> LL-2,6-Diaminoheptanedioate. N-Succinyl-LL-2,6-diaminoheptanedioate + H2O <=> Succinate + LL-2,6-Diaminoheptanedioate (R02734, EC 3.5.1.18). Catalysed by succinyl-diaminopimelate desuccinylase: G4Z16_02115, G4Z16_10365, G4Z16_31255.
(8) LL-2,6-Diaminoheptanedioate <=> meso-2,6-Diaminoheptanedioate (R02735, EC 5.1.1.7). Catalysed by diaminopimelate epimerase: G4Z16_07030.
(9) meso-2,6-Diaminoheptanedioate <=> L-Lysine. meso-2,6-Diaminoheptanedioate <=> L-Lysine + CO2 (R00451, EC 4.1.1.20). Catalysed by diaminopimelate decarboxylase: lysA (G4Z16_09215), G4Z16_21310.

## Cobalamin biosynthesis, cobyrinate a,c-diamide => cobalamin (module M00122, complete in this genome)
(1) Cob(II)yrinate a,c diamide <=> Adenosyl cobyrinate a,c diamide. 2 ATP + 2 Cob(II)yrinate a,c diamide + [Reduced NADPH---hemoprotein reductase] <=> 2 Triphosphate + 2 Adenosyl cobyrinate a,c diamide + [Oxidized NADPH---hemoprotein reductase] (R12184, EC 2.5.1.17). Catalysed by cob(I)alamin adenosyltransferase: G4Z16_09055; cob(I)alamin adenosyltransferase: cobO (G4Z16_27280).
(2) Adenosyl cobyrinate a,c diamide <=> Adenosyl cobyrinate hexaamide. Adenosyl cobyrinate a,c diamide + 4 L-Glutamine + 4 ATP + 4 H2O <=> Adenosyl cobyrinate hexaamide + 4 L-Glutamate + 4 Orthophosphate + 4 ADP (R05225, EC 6.3.5.10). Catalysed by adenosylcobyric acid synthase: G4Z16_27295.
(3) Adenosyl cobyrinate hexaamide <=> Adenosyl cobinamide. ATP + Adenosyl cobyrinate hexaamide + (R)-1-Aminopropan-2-ol <=> ADP + Orthophosphate + Adenosyl cobinamide (R07302, EC 6.3.1.10). Catalysed by adenosylcobinamide-phosphate synthase: G4Z16_27300.
(4) Adenosyl cobinamide <=> Adenosyl cobinamide phosphate. Adenosyl cobinamide + ATP <=> Adenosyl cobinamide phosphate + ADP (R05221, EC 2.7.1.156). Catalysed by adenosylcobinamide kinase / adenosylcobinamide-phosphate guanylyltransferase: G4Z16_25815. Alternatively: Adenosyl cobinamide + GTP <=> Adenosyl cobinamide phosphate + GDP (R06558, EC 2.7.1.156). Catalysed by adenosylcobinamide kinase / adenosylcobinamide-phosphate guanylyltransferase: G4Z16_25815.
Alternative to steps 3-4: Adenosyl cobyrinate hexaamide <=> Adenosyl cobinamide phosphate. Adenosyl cobyrinate hexaamide + D-1-Aminopropan-2-ol O-phosphate + ATP <=> Adenosyl cobinamide phosphate + ADP + Orthophosphate (R06529, EC 6.3.1.10). Catalysed by adenosylcobinamide-phosphate synthase: G4Z16_27300.
(5) Adenosyl cobinamide phosphate <=> Adenosine-GDP-cobinamide. Adenosyl cobinamide phosphate + GTP <=> Adenosine-GDP-cobinamide + Diphosphate (R05222, EC 2.7.7.62). Catalysed by adenosylcobinamide kinase / adenosylcobinamide-phosphate guanylyltransferase: G4Z16_25815.
(6) New starting compound: Dimethylbenzimidazole <=> N1-(5-Phospho-alpha-D-ribosyl)-5,6-dimethylbenzimidazole. Nicotinate D-ribonucleotide + Dimethylbenzimidazole <=> Nicotinate + N1-(5-Phospho-alpha-D-ribosyl)-5,6-dimethylbenzimidazole + H+ (R04148, EC 2.4.2.21). Catalysed by nicotinate-nucleotide--dimethylbenzimidazole phosphoribosyltransferase: G4Z16_25810, cobT (G4Z16_29125).
(7) N1-(5-Phospho-alpha-D-ribosyl)-5,6-dimethylbenzimidazole <=> alpha-Ribazole. N1-(5-Phospho-alpha-D-ribosyl)-5,6-dimethylbenzimidazole + H2O <=> alpha-Ribazole + Orthophosphate (R04594, EC 3.1.3.73). Catalysed by ribonuclease H / adenosylcobalamin/alpha-ribazole phosphatase: G4Z16_24845.
(8) Adenosine-GDP-cobinamide + alpha-Ribazole <=> Cobamide coenzyme. Cobamide coenzyme + GMP <=> Adenosine-GDP-cobinamide + alpha-Ribazole (R05223, EC 2.7.8.26). Catalysed by adenosylcobinamide-GDP ribazoletransferase: G4Z16_25805.

## Riboflavin biosynthesis, plants and bacteria, GTP => riboflavin/FMN/FAD (module M00125, complete in this genome)
(1) GTP <=> 2,5-Diamino-6-(5-phospho-D-ribosylamino)pyrimidin-4(3H)-one. GTP + 4 H2O <=> Formate + 2,5-Diamino-6-(5-phospho-D-ribosylamino)pyrimidin-4(3H)-one + 2 Orthophosphate (R00425, EC 3.5.4.25). Catalysed by GTP cyclohydrolase II: ribA (G4Z16_02635); 3,4-dihydroxy 2-butanone 4-phosphate synthase / GTP cyclohydrolase II: G4Z16_29785.
(2) 2,5-Diamino-6-(5-phospho-D-ribosylamino)pyrimidin-4(3H)-one <=> 5-Amino-6-(5'-phosphoribosylamino)uracil. 2,5-Diamino-6-(5-phospho-D-ribosylamino)pyrimidin-4(3H)-one + H2O <=> 5-Amino-6-(5'-phosphoribosylamino)uracil + Ammonia (R03459, EC 3.5.4.26). Catalysed by diaminohydroxyphosphoribosylaminopyrimidine deaminase / 5-amino-6-(5-phosphoribosylamino)uracil reductase: ribD (G4Z16_29770).
(3) 5-Amino-6-(5'-phosphoribosylamino)uracil <=> 5-Amino-6-(5'-phospho-D-ribitylamino)uracil. 5-Amino-6-(5'-phospho-D-ribitylamino)uracil + NADP+ <=> 5-Amino-6-(5'-phosphoribosylamino)uracil + NADPH + H+ (R03458, EC 1.1.1.193). Catalysed by diaminohydroxyphosphoribosylaminopyrimidine deaminase / 5-amino-6-(5-phosphoribosylamino)uracil reductase: ribD.
(4) 5-Amino-6-(5'-phospho-D-ribitylamino)uracil <=> 5-Amino-6-(1-D-ribitylamino)uracil. 5-Amino-6-(5'-phospho-D-ribitylamino)uracil + H2O <=> 5-Amino-6-(1-D-ribitylamino)uracil + Orthophosphate (R07280, EC 3.1.3.104). Catalysed by FMN hydrolase / 5-amino-6-(5-phospho-D-ribitylamino)uracil phosphatase: G4Z16_03925.
(5) New starting compound: D-Ribulose 5-phosphate <=> L-3,4-Dihydroxybutan-2-one 4-phosphate. D-Ribulose 5-phosphate <=> L-3,4-Dihydroxybutan-2-one 4-phosphate + Formate (R07281, EC 4.1.99.12). Catalysed by 3,4-dihydroxy 2-butanone 4-phosphate synthase / GTP cyclohydrolase II: G4Z16_29785.
